A KEGG organism pathway
Organism: Halobacterium sp. BOL4-2 (Prokaryotes > Archaea > Methanobacteriota > Halobacterium)
The steps and any description are KEGG's general ones. This genome's genes are matched to them by orthology.
Only part of this genome's gene assignments is listed here.

Reactions:
  Chorismate => Anthranilate. Chorismate + L-Glutamine <=> Anthranilate + Pyruvate + L-Glutamate (R00986, EC 4.1.3.27). Catalysed by anthranilate synthase component I: pabB (JRZ79_01410), trpE (JRZ79_06400); anthranilate synthase component II: JRZ79_01415, JRZ79_06395.

Name of this pathway: Phenazine biosynthesis - Halobacterium sp. BOL4-2
KEGG pathway habo00405
Class: Metabolism > Biosynthesis of other secondary metabolites
